553190.4 (emmamglass/Gardnerella_Pangenome): Pyruvate metabolism
Organism: Gardnerella vaginalis 409-05
4 reactions and 4 genes.
The model file names no subsystems; reactions are grouped by the subsystem or pathway that their identifiers have in BiGG, VMH, KEGG or MetaCyc, so a group may be only a fragment of its pathway.
Gene identifiers with a prefix, such as gva:HMPREF0424_0886, appear to be sequence matches in KEGG and can belong to other species.

reaction | equation | compartment | EC | gene rule | PMID
rxn34258_c: Pyruvate Formate Lyase | CoA + Pyruvate <=> Acetyl-CoA + Formate | cytosol | 2.3.1.54 | gva:HMPREF0424_0886 | -
rxn33079_c: Glyoxalase Ii | (R)-S-Lactoylglutathione + H2O <=> GSH + D-Lactate + H+ | cytosol | 3.1.2.6 | hde:HDEF_2129 | -
rxn01667_c: NTP:pyruvate O2-phosphotransferase | NTP + Pyruvate <=> NDP + Phosphoenolpyruvate + H+ | cytosol | 2.7.1.40 | gva:HMPREF0424_0607 | -
rxn32421_c: Phosphoenolpyruvate Carboxylase | H2O + CO2 + Phosphoenolpyruvate <=> Oxaloacetate + Phosphate + H+ | cytosol | 4.1.1.31 | gva:HMPREF0424_0018 | -

Genes: gva:HMPREF0424_0018, gva:HMPREF0424_0886, hde:HDEF_2129, gva:HMPREF0424_0607